One subsystem of KBase model GCF_000014225.1, a genome-scale metabolic model of Paraglaciecola sp. T6c: 21 reactions and 35 genes.
The model file names no subsystems; reactions are grouped by the subsystem or pathway that their identifiers have in BiGG, VMH, KEGG or MetaCyc, so a group may be only a fragment of its pathway.

1. ATP:oxaloacetate carboxy-lyase (transphosphorylating;phosphoenolpyruvate-forming), EC 4.1.1.49
   ATP + Oxaloacetate → ADP + CO2 + Phosphoenolpyruvate  (cytosol)
   Genes: PATL_RS11640
   KEGG R00341

2. ATP:pyruvate 2-O-phosphotransferase, EC 2.7.1.40
   ATP + Pyruvate ⇌ ADP + Phosphoenolpyruvate + H+  (cytosol)
   Genes: PATL_RS04935
   KEGG R00200

3. 2-phospho-D-glycerate hydro-lyase (phosphoenolpyruvate-forming), EC 4.2.1.11
   2-Phospho-D-glycerate ⇌ H2O + Phosphoenolpyruvate  (cytosol)
   Genes: PATL_RS16750
   KEGG R00658

4. (S)-Lactate:NAD+ oxidoreductase, EC 1.1.1.27
   NAD + L-Lactate ⇌ NADH + Pyruvate + H+  (cytosol)
   Genes: PATL_RS11600
   KEGG R00703

5. pyruvate:thiamin diphosphate acetaldehydetransferase (decarboxylating), EC 1.2.4.1, 2.2.1.6, 4.1.1.1
   Pyruvate + TPP + H+ → CO2 + 2-Hydroxyethyl-ThPP  (cytosol)
   Genes: (PATL_RS03200 and PATL_RS03205) or (PATL_RS05690 and PATL_RS17170)
   KEGG R00014

6. 2-(alpha-Hydroxyethyl)thiamine diphosphate:lipoamide, EC 1.2.4.1
   Lipoamide + 2-Hydroxyethyl-ThPP ⇌ TPP + S-Acetyldihydrolipoamide  (cytosol)
   Genes: PATL_RS05690 and PATL_RS17170
   KEGG R03270

7. acetyl-CoA:enzyme N6-(dihydrolipoyl)lysine S-acetyltransferase, EC 2.3.1.12
   Acetyl-CoA + Dihydrolipoamide ⇌ CoA + S-Acetyldihydrolipoamide  (cytosol)
   Genes: PATL_RS05685 and PATL_RS17175
   KEGG R02569

8. glycogen synthase (ADPGlc), EC 2.4.1.21
   ADPglucose + glycogen(n-1) ⇌ ADP + Glycogen  (cytosol)
   Genes: PATL_RS00435

9. 2-Phospho-D-glycerate 2,3-phosphomutase, EC 5.4.2.1, 5.4.2.11, 5.4.2.12
   2-Phospho-D-glycerate ⇌ 3-Phosphoglycerate  (cytosol)
   Genes: PATL_RS13280 or PATL_RS18510
   KEGG R01518

10. ATP:3-phospho-D-glycerate 1-phosphotransferase, EC 2.7.2.3
   ATP + 3-Phosphoglycerate ⇌ ADP + 1,3-Bisphospho-D-glycerate  (cytosol)
   Genes: PATL_RS17060
   KEGG R01512

11. D-Glyceraldehyde-3-phosphate:NAD+ oxidoreductase(phosphorylating), EC 1.2.1.12, 1.2.1.59
   NAD + Phosphate + Glyceraldehyde3-phosphate ⇌ NADH + H+ + 1,3-Bisphospho-D-glycerate  (cytosol)
   Genes: PATL_RS08355 and PATL_RS13300
   KEGG R01061

12. D-Glyceraldehyde-3-phosphate:NADP+ oxidoreductase(phosphorylating), EC 1.2.1.13, 1.2.1.59
   NADPH + H+ + 1,3-Bisphospho-D-glycerate → NADP + Phosphate + Glyceraldehyde3-phosphate  (cytosol)
   Genes: PATL_RS08385
   KEGG R01063

13. D-glyceraldehyde-3-phosphate aldose-ketose-isomerase, EC 5.3.1.1
   Glyceraldehyde3-phosphate ⇌ Glycerone-phosphate  (cytosol)
   Genes: PATL_RS08050
   KEGG R01015

14. Ethanol:NAD+ oxidoreductase, EC 1.1.1.1, 1.1.1.71
   NAD + Ethanol ⇌ NADH + H+ + Acetaldehyde  (cytosol)
   Genes: PATL_RS07585 and PATL_RS14585 and PATL_RS07305 and PATL_RS12205 and PATL_RS02195 and PATL_RS19205 and PATL_RS11765
   KEGG R00754

15. Acetaldehyde:NAD+ oxidoreductase, EC 1.2.1.3, 1.2.1.5
   H2O + NAD + Acetaldehyde → NADH + Acetate + 2 H+  (cytosol)
   Genes: PATL_RS19250 and PATL_RS19930 and PATL_RS09565 and PATL_RS07705
   KEGG R00710

16. Acetate:CoA ligase (AMP-forming), EC 6.2.1.1
   ATP + CoA + Acetate ⇌ PPi + AMP + Acetyl-CoA + H+  (cytosol)
   Genes: PATL_RS02685
   KEGG R00235

17. alpha-D-Glucose 1-phosphate 1,6-phosphomutase, EC 5.4.2.2, 5.4.2.5
   Glucose-1-phosphate ⇌ D-glucose-6-phosphate  (cytosol)
   Genes: PATL_RS11215
   KEGG R08639

18. alpha-D-Glucose 6-phosphate ketol-isomerase, EC 5.1.3.15, 5.3.1.9
   D-glucose-6-phosphate ⇌ beta-D-Glucose 6-phosphate  (cytosol)
   Genes: PATL_RS18570
   KEGG R02739

19. beta-D-Glucose 6-phosphate ketol-isomerase, EC 5.3.1.9
   beta-D-Glucose 6-phosphate ⇌ D-fructose-6-phosphate  (cytosol)
   Genes: PATL_RS18570
   KEGG R03321

20. ATP:beta-D-glucose 6-phosphotransferase, EC 2.7.1.1, 2.7.1.2
   ATP + beta-D-Glucose ⇌ ADP + H+ + beta-D-Glucose 6-phosphate  (cytosol)
   Genes: PATL_RS04960
   KEGG R01600

21. D-glucose 1-epimerase, EC 5.1.3.3
   D-Glucose ⇌ beta-D-Glucose  (cytosol)
   Genes: PATL_RS13735 and PATL_RS18115
   KEGG R01602

Subsystem: Glycolysis / Gluconeogenesis